Aphid Buchnera Hamiltonella multi-compartment model (na423/Aphid_symbiosis): Demand reaction
Organism: an organism or community that the file does not name
3 reactions.

Boundary reactions, hamiltonella, leaves the system: 5-deoxyribose; S-Adenosyl-4-methylthio-2-oxobutanoate.

Boundary reactions, hamiltonella, enters the system: apoprotein.